AGORA2 Bacillus cereus R309803: Propanoate metabolism
Organism: Bacillus cereus R309803
15 reactions and 41 genes.

reaction | equation | compartment | EC | gene rule | PMID
2-Hydroxybutyrate:NAD+ Oxidoreductase | 2-Hydroxybutyrate + NAD+ <-> 2-Oxobutanoate + H+ + NADH | cytosol | 1.1.1.27 | BCERE0009_RS23815 or WP_000715331.1 or BCERE0009_RS08905 or WP_000828232.1 or WP_000715324.1 or BCERE0009_RS23180 | -
2-Oxobutanoate formate lyase | 2-Oxobutanoate + CoA -> Formate + Propanoyl-CoA | cytosol | 2.3.1.54 | BCERE0009_RS02135 | -
2-Methylcitrate Synthase | H2O + Oxaloacetate + Propanoyl-CoA -> 2-methylcitrate(3-) + CoA + H+ | cytosol | 2.3.3.5 | BCERE0009_RS10555 or BCERE0009_RS04965 | -
2-methylcitrate dehydratase | 2-methylcitrate(3-) -> (Z)-but-2-ene-1,2,3-tricarboxylate + H2O | cytosol | 4.2.1.79 | BCERE0009_RS10560 or WP_000598133.1 | -
2-Methylisocitrate Dehydratase | (Z)-but-2-ene-1,2,3-tricarboxylate + H2O <-> (2S,3R)-3-hydroxybutane-1,2,3-tricarboxylate | cytosol | 4.2.1.99 | BCERE0009_RS16595 | -
methylisocitrate lyase | (2S,3R)-3-hydroxybutane-1,2,3-tricarboxylate <-> Pyruvate + Succinate | cytosol | 4.1.3.30 | WP_000312629.1 or BCERE0009_RS10565 | -
Malonyl CoA pyruvate carboxytransferase | Malonyl-CoA + Pyruvate <-> Acetyl-CoA + Oxaloacetate | cytosol | - | BCERE0009_RS17960 or WP_000018850.1 | -
S 2 Methyl 3 oxopropanoyl CoA pyruvate carboxyltransferase | (S)-methylmalonyl-CoA(5-) + Pyruvate <-> Oxaloacetate + Propanoyl-CoA | cytosol | - | WP_000018850.1 or BCERE0009_RS17960 | -
Phosphate acetyltransferase | phosphate + Propanoyl-CoA -> CoA + Propanoyl phosphate | cytosol | 2.3.1.8 | BCERE0009_RS25490 or WP_000067215.1 | -
Propionate kinase | ADP + Propanoyl phosphate <-> ATP + Propionate | cytosol | 2.7.2.1 | WP_000034569.1 or BCERE0009_RS21935 | -
Acetate Coenzyme A Ligase (ADP-Forming) | ATP + CoA + Propionate -> ADP + phosphate + Propanoyl-CoA | cytosol | 6.2.1.13 | BCERE0009_RS22145 and unknown gene | -
Acetoacetyl Coenzyme A:Acetate Coa-Transferase | Acetoacetate + ATP + CoA -> Acetoacetyl-CoA + AMP + Diphosphate | cytosol | 6.2.1.16 | BCERE0009_RS11300 and (BCERE0009_RS12110 or BCERE0009_RS15235 or WP_000980214.1 or BCERE0009_RS13215 or WP_001055196.1 or BCERE0009_RS20725 or BCERE0009_RS13730 or BCERE0009_RS03980 or WP_000414749.1 or BCERE0009_RS16525 or WP_000281962.1 or BCERE0009_RS05060) | -
ATP:branched-chain-fatty-acid 1-phosphotransferase | ATP + H+ + Isobutyrate, 2-Methylpropanoate <-> 2-Methylpropanoyl phosphate + ADP | cytosol | - | WP_000692475.1 or WP_000448011.1 | -
2-Hydroxybutane-1,2,4-tricarboxylate hydro-lyase | Homocitrate <-> H2O + cis-Homoaconitate (iAF692) | cytosol | - | WP_000877676.1 | -
3-Oxopropanoate:NADP+ oxidoreductase (decarboxylating, CoA-acetylating) | CoA + 3-oxopropanoate + NADP+ <-> H+ + Malonyl-CoA + NADPH | cytosol | - | WP_001290614.1 or BCERE0009_RS17515 or BCERE0009_RS10940 or WP_000414854.1 | -